Beta oxidation of unsaturated fatty acids (n-7) (mitochondrial) in Homo sapiens
Subsystem of Generic genome-scale metabolic model of Homo sapiens (WalhoutLab/eFPA), a genome-scale metabolic model of Homo sapiens. It holds 17 reactions and 14 genes.

- (13Z)-eicosenoyl-CoA + FAD => FADH2 + trans,cis-2,13-eicosadienoyl-CoA in the mitochondria. Medium-Chain Acyl Coenzyme A Dehydrogenase (EC 1.3.8.7, 1.3.8.8, 1.3.8.9, 1.3.99.-), encoded by ACADVL or ACADL or ACADM or ACAD9.
- H2O + trans,cis-2,13-eicosadienoyl-CoA => 3(S)-hydroxy-13-cis-eicosenoyl-CoA in the mitochondria. Enoyl Coenzyme A Hydratase (EC 4.2.1.17), encoded by HADHA and EHHADH and ECHS1.
- 3(S)-hydroxy-13-cis-eicosenoyl-CoA + NAD+ => 3-oxo-13-cis-eicosenoyl-CoA + H+ + NADH in the mitochondria. 3-Hydroxyacyl Coenzyme A Dehydrogenase (EC 1.1.1.35, 1.1.1.211), encoded by HSD17B10 and HADHA and HADH.
- 3-oxo-13-cis-eicosenoyl-CoA + CoA => acetyl-CoA + cis-vaccenoyl-CoA in the mitochondria. Acetyl Coenzyme A C-Acyltransferase (EC 2.3.1.16, 1.1.1.211), encoded by HADHA and HADHB and ACAA2.
- cis-vaccenoyl-CoA + FAD => FADH2 + trans,cis-octadeca-2,11-dienoyl-CoA in the mitochondria. Medium-Chain Acyl Coenzyme A Dehydrogenase (EC 1.3.8.7, 1.3.8.8, 1.3.8.9, 1.3.99.-), encoded by ACADVL or ACADL or ACADM or ACAD9.
- H2O + trans,cis-octadeca-2,11-dienoyl-CoA => (S)-3-hydroxy-11-cis-octadecenoyl-CoA in the mitochondria. Enoyl Coenzyme A Hydratase (EC 4.2.1.17), encoded by HADHA and EHHADH and ECHS1.
- (S)-3-hydroxy-11-cis-octadecenoyl-CoA + NAD+ => 3-oxo-11-cis-octadecenoyl-CoA + H+ + NADH in the mitochondria. 3-Hydroxyacyl Coenzyme A Dehydrogenase (EC 1.1.1.35, 1.1.1.211), encoded by HSD17B10 and HADHA and HADH.
- 3-oxo-11-cis-octadecenoyl-CoA + CoA => acetyl-CoA + palmitoleoyl-CoA in the mitochondria. Acetyl Coenzyme A C-Acyltransferase (EC 2.3.1.16, 1.1.1.211), encoded by HADHA and HADHB and ACAA2.
- FAD + palmitoleoyl-CoA => FADH2 + trans,cis-hexadeca-2,9-dienoyl-CoA in the mitochondria. HMR_3250 (EC 1.3.8.7, 1.3.8.8, 1.3.8.9, 1.3.99.-), encoded by ACADVL or ACADL or ACADM or ACAD9. PMID 1047780, 8973539, 11135616.
- H2O + trans,cis-hexadeca-2,9-dienoyl-CoA => (S)-3-hydroxypalmitoleoyl-CoA in the mitochondria. HMR_3252 (EC 4.2.1.17), encoded by HADHA and EHHADH and ECHS1. PMID 9920399, 10407780, 9568246, 7923814.
- (S)-3-hydroxypalmitoleoyl-CoA + NAD+ => 3-oxopalmitoleoyl-CoA + H+ + NADH in the mitochondria. HMR_3254 (EC 1.1.1.35, 1.1.1.211), encoded by HSD17B10 and HADHA and HADH. PMID 7923814, 8319713, 11427448, 9920399.
- 3-oxopalmitoleoyl-CoA + CoA => (7Z)-tetradecenoyl-CoA + acetyl-CoA in the mitochondria. HMR_3256 (EC 2.3.1.16, 1.1.1.211), encoded by HADHA and HADHB and ACAA2. PMID 7923814, 9920399, 9568246.
- (7Z)-tetradecenoyl-CoA + FAD => FADH2 + trans,cis-myristo-2,7-dienoyl-CoA in the mitochondria. HMR_3258 (EC 1.3.8.7, 1.3.8.8, 1.3.8.9, 1.3.99.-), encoded by ACADVL or ACADL or ACADM or ACAD9. PMID 1047780, 8973539, 11135616.
- H2O + trans,cis-myristo-2,7-dienoyl-CoA => cis-(3S)-hydroxytetradec-7-enoyl-CoA in the mitochondria. HMR_3260 (EC 4.2.1.17), encoded by HADHA and EHHADH and ECHS1. PMID 9568246, 7923814, 9920399, 10407780.
- cis-(3S)-hydroxytetradec-7-enoyl-CoA + NAD+ => 3-oxomyrist-7-enoyl-CoA + H+ + NADH in the mitochondria. HMR_3262 (EC 1.1.1.35, 1.1.1.211), encoded by HSD17B10 and HADHA and HADH. PMID 8319713, 11427448, 9920399, 7923814.
- 3-oxomyrist-7-enoyl-CoA + CoA => (5Z)-dodecenoyl-CoA + acetyl-CoA in the mitochondria. HMR_3264 (EC 2.3.1.16, 1.1.1.211), encoded by HADHA and HADHB and ACAA2. PMID 9920399, 9568246, 7923814.
- (2E)-dodecenoyl-CoA <=> (5Z)-dodecenoyl-CoA in the mitochondria. HMR_3272 (EC 5.3.3.8, 5.3.3.-), encoded by ECH1 or ECI1 or ECI2. PMID 8486162.